beta-Alanine metabolism - Paenibacillus sp. IHB B 3084
KEGG pathway paih00410
Organism: Paenibacillus sp. IHB B 3084 (Prokaryotes > Bacteria > Bacilli > Paenibacillus)
Derived from the reference map by orthology, which does not show that the pathway is active here.
Class: Metabolism > Metabolism of other amino acids

Reactions:
- 3-Oxopropanoate => Acetyl-CoA. 3-Oxopropanoate + CoA + NAD+ <=> Acetyl-CoA + CO2 + NADH + H+ (R00705, EC 1.2.1.18, 1.2.1.27). Catalysed by malonate-semialdehyde dehydrogenase (acetylating) / methylmalonate-semialdehyde dehydrogenase: ASL14_05190.
- 3-Oxopropanoate => Acetyl-CoA. 3-Oxopropanoate + CoA + NADP+ <=> Acetyl-CoA + CO2 + NADPH + H+ (R00706, EC 1.2.1.18). Catalysed by malonate-semialdehyde dehydrogenase (acetylating) / methylmalonate-semialdehyde dehydrogenase: ASL14_05190.
- beta-Alanine => Pantothenate. ATP + (R)-Pantoate + beta-Alanine <=> AMP + Diphosphate + Pantothenate (R02473, EC 6.3.2.1). Catalysed by pantoate--beta-alanine ligase: ASL14_23500.
- L-Aspartate => beta-Alanine. L-Aspartate <=> beta-Alanine + CO2 (R00489, EC 4.1.1.11). Catalysed by aspartate 1-decarboxylase: ASL14_23505.
- 3-Aminopropanal => beta-Alanine. 3-Aminopropanal + NAD+ + H2O <=> beta-Alanine + NADH + H+ (R00904, EC 1.2.1.3). Catalysed by aldehyde dehydrogenase (NAD+): ASL14_11500.
- 4-Aminobutyraldehyde => 4-Aminobutanoate. 4-Aminobutyraldehyde + NAD+ + H2O <=> 4-Aminobutanoate + NADH + H+ (R02549, EC 1.2.1.3). Catalysed by aldehyde dehydrogenase (NAD+): ASL14_11500.
